2-methyl-branched fatty acid beta-oxidation in an organism or community that the file does not name
Subsystem of filtered-Reactions.tbl (DriesClose/Validation-PaRMMoSaHN), a genome-scale metabolic model of an organism or community that the file does not name. It holds 19 reactions and 2 genes.

1. Succinyl-CoA:acetyl-CoA C-acyltransferase (rxn00598_c0), EC 2.3.1.9, 2.3.1.16
   CoA + 3-Oxoadipyl-CoA => Acetyl-CoA + Succinyl-CoA  (cytosol)
   Genes: MAHDIM_08525 or MAHDIM_10125
   KEGG R00829; MetaNetX MNXR94967

2. acetyl-CoA:propanoyl-CoA 2-C-acetyltransferase (rxn00676_c0), EC 2.3.1.9, 2.3.1.16
   Acetyl-CoA + Propionyl-CoA <=> CoA + 2-Methylacetoacetyl-CoA  (cytosol)
   Genes: MAHDIM_08525 or MAHDIM_10125
   KEGG R00927; MetaNetX MNXR95195

3. butanoyl-CoA:acetyl-CoA C-butanoyltransferase (rxn00874_c0), EC 2.3.1.9, 2.3.1.16
   Acetyl-CoA + Butyryl-CoA <=> CoA + 3-Oxohexanoyl-CoA  (cytosol)
   Genes: MAHDIM_08525 or MAHDIM_10125
   KEGG R01177; MetaNetX MNXR95196

4. Octanoyl-CoA:acetyl-CoA C-acyltransferase (rxn02680_c0), EC 2.3.1.9, 2.3.1.16
   Acetyl-CoA + Octanoyl-CoA <=> CoA + 3-Oxodecanoyl-CoA  (cytosol)
   Genes: MAHDIM_08525 or MAHDIM_10125
   KEGG R03778; MetaNetX MNXR95198

5. myristoyl-CoA:acetylCoA C-myristoyltransferase (rxn02804_c0), EC 2.3.1.9, 2.3.1.16
   Acetyl-CoA + Myristoyl-CoA <=> CoA + 3-Oxopalmitoyl-CoA  (cytosol)
   Genes: MAHDIM_08525 or MAHDIM_10125
   KEGG R03991; MetaNetX MNXR95203

6. Decanoyl-CoA:acetyl-CoA C-acyltransferase (rxn03243_c0), EC 2.3.1.9, 2.3.1.16
   Acetyl-CoA + Decanoyl-CoA <=> CoA + 3-Oxododecanoyl-CoA  (cytosol)
   Genes: MAHDIM_08525 or MAHDIM_10125
   KEGG R04742; MetaNetX MNXR95200

7. Hexanoyl-CoA:acetyl-CoA C-acyltransferase (rxn03248_c0), EC 2.3.1.9, 2.3.1.16
   Acetyl-CoA + Hexanoyl-CoA <=> CoA + 3-Oxooctanoyl-CoA  (cytosol)
   Genes: MAHDIM_08525 or MAHDIM_10125
   KEGG R04747; MetaNetX MNXR109092

8. rxn03796 (rxn03796_c0), EC 2.3.1.9, 2.3.1.16
   CoA + Benzoyl acetyl-CoA <=> H+ + Acetyl-CoA + Benzoyl-CoA  (cytosol)
   Genes: MAHDIM_08525 or MAHDIM_10125
   KEGG R05506; MetaNetX MNXR109642

9. Acyl-CoA:acetyl-CoA C-acyltransferase (rxn05831_c0), EC 2.3.1.9, 2.3.1.16
   Acetyl-CoA + Acyl-CoA <=> CoA + 3-Oxoacyl-CoA  (cytosol)
   Genes: MAHDIM_08525 or MAHDIM_10125
   KEGG R00391; MetaNetX MNXR100928

10. Lauroyl-CoA:acetyl-CoA C-acyltransferase (rxn06510_c0), EC 2.3.1.9, 2.3.1.16
   Acetyl-CoA + Lauroyl-CoA <=> CoA + 3-Oxotetradecanoyl-CoA  (cytosol)
   Genes: MAHDIM_08525 or MAHDIM_10125
   KEGG R03858; MetaNetX MNXR95201

11. rxn07681 (rxn07681_c0), EC 2.3.1.9, 2.3.1.16
   Acetyl-CoA + OPC6-CoA <=> CoA + 3-Oxo-OPC8-CoA  (cytosol)
   Genes: MAHDIM_08525 or MAHDIM_10125
   KEGG R07891; MetaNetX MNXR111474

12. rxn07685 (rxn07685_c0), EC 2.3.1.9, 2.3.1.16
   Acetyl-CoA + OPC4-CoA <=> CoA + 3-Oxo-OPC6-CoA  (cytosol)
   Genes: MAHDIM_08525 or MAHDIM_10125
   KEGG R07895; MetaNetX MNXR111478

13. rxn07689 (rxn07689_c0), EC 2.3.1.9, 2.3.1.16
   Acetyl-CoA + (+)-7-Isojasmonic acid CoA <=> CoA + 3-Oxo-OPC4-CoA  (cytosol)
   Genes: MAHDIM_08525 or MAHDIM_10125
   KEGG R07899; MetaNetX MNXR111482

14. rxn07727 (rxn07727_c0), EC 2.3.1.9, 2.3.1.16
   Acetyl-CoA + (4Z,7Z,10Z,13Z,16Z,19Z)-Docosahexaenoyl-CoA <=> CoA + (6Z,9Z,12Z,15Z,18Z,21Z)-3-Oxotetracosahexa-6,9,12,15,18,21-enoyl-CoA  (cytosol)
   Genes: MAHDIM_08525 or MAHDIM_10125
   KEGG R07937; MetaNetX MNXR111520

15. rxn07743 (rxn07743_c0), EC 2.3.1.9, 2.3.1.16
   Acetyl-CoA + (4Z,7Z,10Z,13Z,16Z)-Docosapentaenoyl-CoA <=> CoA + (6Z,9Z,12Z,15Z,18Z)-3-Oxotetracosapenta-6,9,12,15,18-enoyl-CoA  (cytosol)
   Genes: MAHDIM_08525 or MAHDIM_10125
   KEGG R07953; MetaNetX MNXR111536

16. 7-methyl-3-oxo-6-octenoyl-CoA:acetyl-CoA C-acyltransferase (rxn07880_c0), EC 2.3.1.9, 2.3.1.16
   CoA + 7-Methyl-3-oxo-6-octenoyl-CoA <=> Acetyl-CoA + 5-Methylhex-4-enoyl-CoA  (cytosol)
   Genes: MAHDIM_08525 or MAHDIM_10125
   KEGG R08091; MetaNetX MNXR111670

17. 3-methylcrotonyl-CoA:acetyl-CoA C-acyltransferase (rxn07884_c0), EC 2.3.1.9, 2.3.1.16
   CoA + 5-Methyl-3-oxo-4-hexenoyl-CoA <=> H+ + Acetyl-CoA + Dimethylacryloyl-CoA  (cytosol)
   Genes: MAHDIM_08525 or MAHDIM_10125
   KEGG R08095; MetaNetX MNXR111674

18. acetyl-CoA C-acyltransferase, putative / 3-ketoacyl-CoA thiolase, putative (rxn03288_c0), EC 2.3.1.9, 2.3.1.16
   CoA + 3alpha,7alpha-Dihydroxy-5beta-24-oxocholestanoyl-CoA => Propionyl-CoA + Chenodeoxyglycocholoyl-CoA  (cytosol)
   Genes: MAHDIM_08525 or MAHDIM_10125

19. 3-ketoacyl-CoA thiolase (rxn08767_c0), EC 2.3.1.9, 2.3.1.16
   CoA + 3-Oxostearoyl-CoA => H+ + Acetyl-CoA + Palmitoyl-CoA  (cytosol)
   Genes: MAHDIM_08525 or MAHDIM_10125